reconB (resendislab/Modeling_Heterogeneity_Cancer_Metabolism_MICOM): Pentose phosphate pathway
Organism: Homo sapiens
15 reactions and 9 genes.

1. L-arabinitol 4-dehydrogenase (ABTD), EC 1.1.1.12
   NAD(1-) + L-arabinitol <-> proton + NADH(2-) + L-xylulose  (cytoplasm)
   Evidence: PMID 12359133, 13922173, 15234337

2. L-gulonate 3-dehydrogenase (GULN3D), EC 1.1.1.45
   NAD(1-) + L-gulonate <-> proton + NADH(2-) + 3-dehydro-L-gulonate  (cytoplasm)
   Evidence: PMID 6821187

3. dehydro-L-gulonate decarboxylase (DGULND), EC 4.1.1.34
   proton + 3-dehydro-L-gulonate <-> carbon dioxide + L-xylulose  (cytoplasm)
   Evidence: PMID 6821187

4. xylitol:NAD oxidoreductase Pentose and glucuronate interconversions EC:1.1.1.15 (r0784)
   NAD(1-) + xylitol <-> proton + NADH(2-) + L-xylulose  (cytoplasm)
   Evidence: PMID 13373783

5. xylitol dehydrogenase (D-xyulose-forming) (XYLTD_Dr), EC 1.1.1.9
   NAD(1-) + xylitol <-> proton + NADH(2-) + D-xylulose  (cytoplasm)
   Evidence: PMID 6821187

6. xylulokinase (XYLK), EC 2.7.1.17
   ATP(4-) + D-xylulose -> ADP(3-) + proton + D-xylulose 5-phosphate(2-)  (cytoplasm)
   Genes: XYLB

7. ribulose 5-phosphate 3-epimerase (RPE), EC 5.1.3.1
   D-ribulose 5-phosphate(2-) <-> D-xylulose 5-phosphate(2-)  (cytoplasm)
   Genes: RPE

8. transketolase (TKT1), EC 2.2.1.1
   alpha-D-ribofuranose 5-phosphate + D-xylulose 5-phosphate(2-) <-> glyceraldehyde 3-phosphate(2-) + sedoheptulose 7-phosphate(2-)  (cytoplasm)
   Genes: TKT or TKTL1 or TKTL2
   Note: SMP Two reactions for transketolase: TKT1 and TKT2

9. transketolase (TKT2), EC 2.2.1.1
   D-xylulose 5-phosphate(2-) + D-erythrose 4-phosphate(2-) <-> glyceraldehyde 3-phosphate(2-) + D-fructose 6-phosphate(2-)  (cytoplasm)
   Genes: TKT or TKTL1 or TKTL2
   Note: SMP Two reactions for transketolase: TKT1 and TKT2

10. glucose-6-phosphate dehydrogenase, endoplasmic reticulum (G6PDH1rer), EC 1.1.1.47
   NAD(1-) + D-glucopyranose 6-phosphate(2-) <-> proton + NADH(2-) + 6-O-phosphonato-D-glucono-1,5-lactone(2-)  (endoplasmic reticulum)
   Genes: H6PD
   Evidence: PMID 10349511, 12831846, 2156506

11. glucose 6-phosphate dehydrogenase, endoplasmic reticulum (G6PDH2rer), EC 1.1.1.47
   NADP(3-) + D-glucopyranose 6-phosphate(2-) <-> proton + NADPH(4-) + 6-O-phosphonato-D-glucono-1,5-lactone(2-)  (endoplasmic reticulum)
   Genes: G6PD or H6PD
   Evidence: PMID 10349511, 12831846, 2156506

12. gulonate dehydrogenase, endoplasmic reticulum (GULNDer), EC 1.1.1.19
   proton + NADPH(4-) + D-glucuronate <-> NADP(3-) + L-gulonate  (endoplasmic reticulum)
   Evidence: PMID 9296457

13. glucose 6-phosphate dehydrogenase (G6PDH2r), EC 1.1.1.49
   NADP(3-) + D-glucopyranose 6-phosphate(2-) <-> proton + NADPH(4-) + 6-O-phosphonato-D-glucono-1,5-lactone(2-)  (cytoplasm)
   Genes: G6PD
   Note: JLR - a reversible reaction that is otherwise identical to ZWF

14. phosphopentomutase (PPM), EC 5.4.2.7
   alpha-D-ribose 1-phosphate(2-) <-> alpha-D-ribofuranose 5-phosphate  (cytoplasm)
   Genes: PGM1 or PGM2

15. D-Ribose-5-phosphate ketol-isomerase Pentose phosphate pathway EC:5.3.1.6 (r0249)
   alpha-D-ribofuranose 5-phosphate <-> D-ribulose 5-phosphate(2-)  (endoplasmic reticulum)
   Evidence: PMID 14690456, 14988808, 15234337, 2843500

Genes: H6PD, G6PD, PGM1, PGM2, RPE, TKT, TKTL1, TKTL2, XYLB